Pathway: Metabolic pathways - Paramormyrops kingsleyae (part 4 of 14)
KEGG pathway pki01100
Organism: Paramormyrops kingsleyae (Eukaryotes > Animals > Fishes > other Teleostei)
Projected from a reference pathway through KEGG orthologs, so not all of it need apply to this organism.

[Pyrimidine degradation, uracil => beta-alanine, thymine => 3-aminoisobutanoate (module M00046, complete in this genome)]
6. (R)-3-Ureidoisobutyrate <=> (R)-3-Amino-2-methylpropanoate. (R)-3-Ureidoisobutyrate + H2O <=> (R)-3-Amino-2-methylpropanoate + CO2 + Ammonia (R04666, EC 3.5.1.6). Catalysed by beta-ureidopropionase: upb1.

[Tyrosine degradation, tyrosine => homogentisate (module M00044, complete in this genome)]
1. L-Tyrosine <=> 3-(4-Hydroxyphenyl)pyruvate. L-Tyrosine + 2-Oxoglutarate <=> 3-(4-Hydroxyphenyl)pyruvate + L-Glutamate (R00734, EC 2.6.1.1, 2.6.1.5). Catalysed by tyrosine aminotransferase: tat (111851824); aspartate aminotransferase, cytoplasmic: got1l1 (111838409), got1 (111848455); aspartate aminotransferase, mitochondrial: 111847714, 111851950. Alternatively: L-Tyrosine + H2O + Oxygen <=> 3-(4-Hydroxyphenyl)pyruvate + Ammonia + Hydrogen peroxide (R00729, EC 1.4.3.2). Catalysed by L-amino-acid oxidase: il4i1 (111833916).
2. 3-(4-Hydroxyphenyl)pyruvate <=> Homogentisate. 3-(4-Hydroxyphenyl)pyruvate + Oxygen <=> Homogentisate + CO2 (R02521, EC 1.13.11.27). Catalysed by 4-hydroxyphenylpyruvate dioxygenase: hpdb (111839213), hpda (111854759).
3. Homogentisate <=> 4-Maleylacetoacetate. Homogentisate + Oxygen <=> 4-Maleylacetoacetate (R02519, EC 1.13.11.5). Catalysed by homogentisate 1,2-dioxygenase: hgd (111835795).
4. 4-Maleylacetoacetate <=> 4-Fumarylacetoacetate (R03181, EC 5.2.1.2). Catalysed by maleylacetoacetate isomerase: gstz1 (111852364).
5. 4-Fumarylacetoacetate <=> Acetoacetate + Fumarate. Acetoacetate + Fumarate <=> 4-Fumarylacetoacetate + H2O (R01364, EC 3.7.1.2). Catalysed by fumarylacetoacetase: fah (111845004).

[Tetrahydrobiopterin biosynthesis, GTP => BH4 (module M00842, complete in this genome)]
1. GTP <=> Formamidopyrimidine nucleoside triphosphate. GTP + H2O <=> Formamidopyrimidine nucleoside triphosphate (R00428, EC 3.5.4.16). Catalysed by GTP cyclohydrolase IA: gch2 (111840000), 111858284, 111859966.
2. Formamidopyrimidine nucleoside triphosphate <=> 2,5-Diaminopyrimidine nucleoside triphosphate. Formamidopyrimidine nucleoside triphosphate + H2O <=> 2,5-Diaminopyrimidine nucleoside triphosphate + Formate (R05046, EC 3.5.4.16). Catalysed by GTP cyclohydrolase IA: gch2, 111858284, 111859966.
3. 2,5-Diaminopyrimidine nucleoside triphosphate <=> 2,5-Diamino-6-(5'-triphosphoryl-3',4'-trihydroxy-2'-oxopentyl)-amino-4-oxopyrimidine (R05048, EC 3.5.4.16). Catalysed by GTP cyclohydrolase IA: gch2, 111858284, 111859966.
4. 2,5-Diamino-6-(5'-triphosphoryl-3',4'-trihydroxy-2'-oxopentyl)-amino-4-oxopyrimidine <=> 7,8-Dihydroneopterin 3'-triphosphate. 7,8-Dihydroneopterin 3'-triphosphate + H2O <=> 2,5-Diamino-6-(5'-triphosphoryl-3',4'-trihydroxy-2'-oxopentyl)-amino-4-oxopyrimidine (R04639, EC 3.5.4.16). Catalysed by GTP cyclohydrolase IA: gch2, 111858284, 111859966.
5. 7,8-Dihydroneopterin 3'-triphosphate <=> 6-Pyruvoyltetrahydropterin. 7,8-Dihydroneopterin 3'-triphosphate <=> 6-Pyruvoyltetrahydropterin + Triphosphate (R04286, EC 4.2.3.12). Catalysed by 6-pyruvoyltetrahydropterin/6-carboxytetrahydropterin synthase: pts (111856916).
6. 6-Pyruvoyltetrahydropterin <=> Tetrahydrobiopterin. Tetrahydrobiopterin + 2 NADP+ <=> 6-Pyruvoyltetrahydropterin + 2 NADPH + 2 H+ (R08208, EC 1.1.1.153). Catalysed by sepiapterin reductase: spra (111843790).

[Pyrimidine deoxyribonucleotide biosynthesis, UDP => dTTP (module M00938, complete in this genome)]
1. UDP <=> dUDP. Reaction R02018 (rrm1, rrm2b, rrm2), as in step 7 of module M00053.
2. dUDP <=> dUTP. Reaction R02331 (nme2a, 111836873, nme6, 111841915, 111843268, nme7, ak9), as in step 8 of module M00053.
3. dUTP <=> dUMP. dUTP + H2O <=> dUMP + Diphosphate (R02100, EC 3.6.1.23). Catalysed by dUTP diphosphatase: dut (111845069), dut (111846714).
4. dUMP <=> dTMP. dUMP + 5,10-Methylenetetrahydrofolate <=> Dihydrofolate + dTMP (R02101, EC 2.1.1.45). Catalysed by thymidylate synthase: tyms (111834289).
5. dTMP <=> dTDP. ATP + dTMP <=> ADP + dTDP (R02094, EC 2.7.4.9). Catalysed by dTMP kinase: dtymk (111849436).
6. dTDP <=> dTTP. ATP + dTDP <=> ADP + dTTP (R02093, EC 2.7.4.6). Catalysed by nucleoside-diphosphate kinase: nme2a, 111836873, nme6, 111841915, 111843268, nme7; adenylate/nucleoside-diphosphate kinase: ak9.

[CMP-Neu5Ac/Neu5Gc biosynthesis, animals, UDP-GlcNAc => CMP-Neu5Ac => CMP-Neu5Gc (module M00955, complete in this genome)]
1. UDP-N-acetyl-alpha-D-glucosamine <=> N-Acetyl-D-mannosamine. UDP-N-acetyl-alpha-D-glucosamine + H2O <=> N-Acetyl-D-mannosamine + UDP (R00414, EC 3.2.1.183). Catalysed by bifunctional UDP-N-acetylglucosamine 2-epimerase / N-acetylmannosamine kinase: gne (111835493).
2. N-Acetyl-D-mannosamine <=> N-Acetyl-D-mannosamine 6-phosphate. ATP + N-Acetyl-D-mannosamine <=> ADP + N-Acetyl-D-mannosamine 6-phosphate (R02705, EC 2.7.1.60). Catalysed by bifunctional UDP-N-acetylglucosamine 2-epimerase / N-acetylmannosamine kinase: gne.
3. N-Acetyl-D-mannosamine 6-phosphate <=> N-Acetylneuraminate 9-phosphate. N-Acetylneuraminate 9-phosphate + Orthophosphate <=> N-Acetyl-D-mannosamine 6-phosphate + Phosphoenolpyruvate + H2O (R04435, EC 2.5.1.56, 2.5.1.57). Catalysed by sialic acid synthase: nansa (111855408).
4. N-Acetylneuraminate 9-phosphate <=> N-Acetylneuraminate. N-Acetylneuraminate 9-phosphate + H2O <=> N-Acetylneuraminate + Orthophosphate (R01805, EC 3.1.3.29). Catalysed by N-acylneuraminate-9-phosphatase: nanp (111849594).
5. N-Acetylneuraminate <=> CMP-N-acetylneuraminate. CTP + N-Acetylneuraminate <=> Diphosphate + CMP-N-acetylneuraminate (R01117, EC 2.7.7.43). Catalysed by N-acylneuraminate/3-deoxy-D-glycero-D-galacto-nononate cytidylyltransferase: cmasa (111837183).
6. CMP-N-acetylneuraminate <=> CMP-N-glycoloylneuraminate. CMP-N-acetylneuraminate + 2 Ferrocytochrome b5 + Oxygen + 2 H+ <=> CMP-N-glycoloylneuraminate + 2 Ferricytochrome b5 + H2O (R01115, EC 1.14.18.2). Catalysed by CMP-N-acetylneuraminate monooxygenase: cmah (111856660).

[C19-Steroid hormone biosynthesis, pregnenolone => testosterone => dihydrotestosterone (module M00976, complete in this genome)]
1. Pregnenolone <=> 17alpha-Hydroxypregnenolone. Reaction R03783 (cyp17a1, cyp17a2), as in step 1 of module M00110.
2. 17alpha-Hydroxypregnenolone <=> Dehydroepiandrosterone. Reaction R08517 (cyp17a1, cyp17a2), as in step 2 of module M00110.
3. Dehydroepiandrosterone <=> Androstenedione. Reaction R01837 (111860692), as in step 3 of module M00110.
4. Androstenedione <=> Testosterone. Testosterone + NAD+ <=> Androstenedione + NADH + H+ (R01836, EC 1.1.1.239). Catalysed by 17beta-estradiol 17-dehydrogenase / 3alpha(17beta)-hydroxysteroid dehydrogenase (NAD+) / 3-oxoacyl-[acyl-carrier protein] reductase alpha subunit: hsd17b8 (111835643). Alternatively: Testosterone + NADP+ <=> Androstenedione + NADPH + H+ (R01838, EC 1.1.1.64). Catalysed by testosterone 17beta-dehydrogenase (NADP+): hsd17b3 (111839174).
5. Testosterone <=> Dihydrotestosterone. Dihydrotestosterone + NADP+ <=> Testosterone + NADPH + H+ (R02497, EC 1.3.1.22). Catalysed by 3-oxo-5-alpha-steroid 4-dehydrogenase 1: srd5a1 (111852637); 3-oxo-5-alpha-steroid 4-dehydrogenase 2: 111835705, 111838099; 3-oxo-5-alpha-steroid 4-dehydrogenase 3 / polyprenol reductase: srd5a3 (111850121).

[Guanine ribonucleotide biosynthesis, IMP => GDP,GTP (module M00050, complete in this genome)]
1. IMP <=> Xanthosine 5'-phosphate. IMP + NAD+ + H2O <=> Xanthosine 5'-phosphate + NADH + H+ (R01130, EC 1.1.1.205). Catalysed by IMP dehydrogenase: 111833258, 111836008, impdh2 (111855840).
2. Xanthosine 5'-phosphate <=> GMP. ATP + Xanthosine 5'-phosphate + Ammonia <=> AMP + Diphosphate + GMP (R01230, EC 6.3.5.2). Catalysed by GMP synthase (glutamine-hydrolysing): gmps (111833818). Alternatively: ATP + Xanthosine 5'-phosphate + L-Glutamine + H2O <=> AMP + Diphosphate + GMP + L-Glutamate (R01231, EC 6.3.5.2). Catalysed by GMP synthase (glutamine-hydrolysing): gmps.
3. GMP <=> GDP. ATP + GMP <=> ADP + GDP (R00332, EC 2.7.4.8). Catalysed by guanylate kinase: guk1a (111845877), guk1b (111854646).
4. GDP <=> GTP. ATP + GDP <=> ADP + GTP (R00330, EC 2.7.4.6). Catalysed by nucleoside-diphosphate kinase: nme2a, 111836873, nme6, 111841915, 111843268, nme7; adenylate/nucleoside-diphosphate kinase: ak9.

[Pyrimidine ribonucleotide biosynthesis, UMP => UDP/UTP,CDP/CTP (module M00052, complete in this genome)]
1. UMP <=> UDP. ATP + UMP <=> ADP + UDP (R00158, EC 2.7.4.14). Catalysed by UMP-CMP kinase: cmpk1 (111836628), 111860341; UMP-CMP kinase 2, mitochondrial: cmpk2 (111857881).
2. UDP <=> UTP. ATP + UDP <=> ADP + UTP (R00156, EC 2.7.4.6). Catalysed by nucleoside-diphosphate kinase: nme2a, 111836873, nme6, 111841915, 111843268, nme7; adenylate/nucleoside-diphosphate kinase: ak9.
3. UTP <=> CTP. ATP + UTP + Ammonia <=> ADP + Orthophosphate + CTP (R00571, EC 6.3.4.2). Catalysed by CTP synthase: ctps1 (111841690). Alternatively: ATP + UTP + L-Glutamine + H2O <=> ADP + Orthophosphate + CTP + L-Glutamate (R00573, EC 6.3.4.2). Catalysed by CTP synthase: ctps1.
4. CTP <=> CDP. ATP + CDP <=> ADP + CTP (R00570, EC 2.7.4.6). Catalysed by nucleoside-diphosphate kinase: nme2a, 111836873, nme6, 111841915, 111843268, nme7; adenylate/nucleoside-diphosphate kinase: ak9.

[C1-unit interconversion, eukaryotes (module M00141, complete in this genome)]
1. Tetrahydrofolate <=> 5,10-Methylenetetrahydrofolate. 5,10-Methylenetetrahydrofolate + Glycine + H2O <=> Tetrahydrofolate + L-Serine (R00945, EC 2.1.2.1). Catalysed by glycine hydroxymethyltransferase: shmt2 (111835308), shmt1 (111849189).
2. 5,10-Methylenetetrahydrofolate <=> 5,10-Methenyltetrahydrofolate. 5,10-Methylenetetrahydrofolate + NADP+ <=> 5,10-Methenyltetrahydrofolate + NADPH (R01220, EC 1.5.1.5). Catalysed by methylenetetrahydrofolate dehydrogenase (NADP+) / methenyltetrahydrofolate cyclohydrolase / formyltetrahydrofolate synthetase: mthfd1b (111838814). Alternatively: 5,10-Methylenetetrahydrofolate + NAD+ <=> 5,10-Methenyltetrahydrofolate + NADH (R01218, EC 1.5.1.15). Catalysed by methylenetetrahydrofolate dehydrogenase(NAD+) / 5,10-methenyltetrahydrofolate cyclohydrolase: 111855437, mthfd2 (111860038).
3. 5,10-Methenyltetrahydrofolate <=> 10-Formyltetrahydrofolate. 5,10-Methenyltetrahydrofolate + H2O <=> 10-Formyltetrahydrofolate + H+ (R01655, EC 3.5.4.9). Catalysed by methylenetetrahydrofolate dehydrogenase (NADP+) / methenyltetrahydrofolate cyclohydrolase / formyltetrahydrofolate synthetase: mthfd1b; methylenetetrahydrofolate dehydrogenase(NAD+) / 5,10-methenyltetrahydrofolate cyclohydrolase: 111855437, mthfd2.
4. 10-Formyltetrahydrofolate <=> Tetrahydrofolate. Tetrahydrofolate + Formate + ATP <=> ADP + Orthophosphate + 10-Formyltetrahydrofolate (R00943, EC 6.3.4.3). Catalysed by methylenetetrahydrofolate dehydrogenase (NADP+) / methenyltetrahydrofolate cyclohydrolase / formyltetrahydrofolate synthetase: mthfd1b; monofunctional C1-tetrahydrofolate synthase, mitochondrial: mthfd1l (111856751).

[Catecholamine biosynthesis, tyrosine => dopamine => noradrenaline => adrenaline (module M00042, complete in this genome)]
1. L-Tyrosine <=> 3,4-Dihydroxy-L-phenylalanine. L-Tyrosine + Oxygen <=> 3,4-Dihydroxy-L-phenylalanine + H2O (R00731, EC 1.14.18.1). Catalysed by tyrosinase: tyr (111833935), 111854373. Alternatively: Tetrahydrobiopterin + L-Tyrosine + Oxygen <=> 3,4-Dihydroxy-L-phenylalanine + Dihydrobiopterin + H2O (R01815, EC 1.14.16.2). Catalysed by tyrosine 3-monooxygenase: th2 (111846560), th (111859412).
2. 3,4-Dihydroxy-L-phenylalanine <=> Dopamine. 3,4-Dihydroxy-L-phenylalanine <=> Dopamine + CO2 (R02080, EC 4.1.1.28). Catalysed by aromatic-L-amino-acid/L-tryptophan decarboxylase: ddc (111840945).
3. Dopamine <=> L-Noradrenaline. Dopamine + 2 Ascorbate + Oxygen <=> L-Noradrenaline + 2 Monodehydroascorbate + H2O (R02535, EC 1.14.17.1). Catalysed by dopamine beta-monooxygenase: dbh (111854168).
4. L-Noradrenaline <=> L-Adrenaline. S-Adenosyl-L-methionine + L-Noradrenaline <=> S-Adenosyl-L-homocysteine + L-Adrenaline (R02533, EC 2.1.1.28). Catalysed by phenylethanolamine N-methyltransferase: pnmt (111856096).

[Coenzyme A biosynthesis, pantothenate => CoA (module M00120, complete in this genome)]
1. Pantothenate <=> D-4'-Phosphopantothenate. ATP + Pantothenate <=> ADP + D-4'-Phosphopantothenate (R03018, EC 2.7.1.33). Catalysed by type II pantothenate kinase: pank2 (111835572), pank1 (111853743), 111855515.
2. D-4'-Phosphopantothenate <=> (R)-4'-Phosphopantothenoyl-L-cysteine. ATP + D-4'-Phosphopantothenate + L-Cysteine <=> AMP + Diphosphate + (R)-4'-Phosphopantothenoyl-L-cysteine (R04230, EC 6.3.2.51). Catalysed by phosphopantothenate---cysteine ligase (ATP): ppcs (111857030).
3. (R)-4'-Phosphopantothenoyl-L-cysteine <=> Pantetheine 4'-phosphate. (R)-4'-Phosphopantothenoyl-L-cysteine <=> Pantetheine 4'-phosphate + CO2 (R03269, EC 4.1.1.36). Catalysed by phosphopantothenoylcysteine decarboxylase: ppcdc (111843535).
4. Pantetheine 4'-phosphate <=> Dephospho-CoA. ATP + Pantetheine 4'-phosphate <=> Diphosphate + Dephospho-CoA (R03035, EC 2.7.7.3). Catalysed by phosphopantetheine adenylyltransferase / dephospho-CoA kinase: coasy (111842569).
5. Dephospho-CoA <=> CoA. ATP + Dephospho-CoA <=> ADP + CoA (R00130, EC 2.7.1.24). Catalysed by dephospho-CoA kinase: dcakd (111842521); phosphopantetheine adenylyltransferase / dephospho-CoA kinase: coasy.

[Sphingosine biosynthesis (module M00099, complete in this genome)]
1. Palmitoyl-CoA <=> 3-Dehydrosphinganine. Palmitoyl-CoA + L-Serine <=> 3-Dehydrosphinganine + CoA + CO2 (R01281, EC 2.3.1.50). Catalysed by serine palmitoyltransferase: sptlc3 (111835695), sptlc1 (111841132), sptlc2b (111850955).
2. 3-Dehydrosphinganine <=> Sphinganine. Sphinganine + NADP+ <=> 3-Dehydrosphinganine + NADPH + H+ (R02978, EC 1.1.1.102). Catalysed by 3-dehydrosphinganine reductase: kdsr (111845922).
3. Sphinganine <=> Dihydroceramide. Acyl-CoA + Sphinganine <=> CoA + Dihydroceramide (R06517, EC 2.3.1.291, 2.3.1.297, 2.3.1.298, 2.3.1.299). Catalysed by sphingoid base N-stearoyltransferase: 111847689, 111860256; sphingoid base N-palmitoyltransferase: cers5 (111835271), cers6 (111836391), cers6 (111852288); very-long-chain ceramide synthase: 111841093, 111847592, 111853313, 111860425; very-long-chain ceramide synthase / ultra-long-chain ceramide synthase: cers3a (111845096).
4. Dihydroceramide <=> N-Acylsphingosine. Dihydroceramide + 2 Ferrocytochrome b5 + Oxygen + 2 H+ <=> N-Acylsphingosine + 2 Ferricytochrome b5 + 2 H2O (R06519, EC 1.14.19.17). Catalysed by sphingolipid 4-desaturase/C4-monooxygenase: degs1 (111849028), degs2 (111852425).
5. N-Acylsphingosine <=> Sphingosine. N-Acylsphingosine + H2O <=> Fatty acid + Sphingosine (R01494, EC 3.5.1.23). Catalysed by alkaline ceramidase: 111847385, acer2 (111848722), 111853114, acer1 (111860215); acid ceramidase: asah1b (111853589); neutral ceramidase: asah2 (111853654).

[N-glycan precursor trimming (module M00073, complete in this genome)]
1. (Glc)3 (GlcNAc)2 (Man)9 (Asn)1 <=> (Glc)2 (GlcNAc)2 (Man)9 (Asn)1. H2O + G00009 <=> beta-D-Glucose + G00171 (R05979, EC 3.2.1.106). Catalysed by mannosyl-oligosaccharide glucosidase: mogs (111837272).
2. (Glc)2 (GlcNAc)2 (Man)9 (Asn)1 <=> (Glc)1 (GlcNAc)2 (Man)9 (Asn)1. H2O + G00171 <=> D-Glucose + G00010 (R05980, EC 3.2.1.207). Catalysed by mannosyl-oligosaccharide alpha-1,3-glucosidase: ganabb (111852985), 111860858.
3. (Glc)1 (GlcNAc)2 (Man)9 (Asn)1 <=> (GlcNAc)2 (Man)9 (Asn)1. H2O + G00010 <=> D-Glucose + G00011 (R05981, EC 3.2.1.207). Catalysed by mannosyl-oligosaccharide alpha-1,3-glucosidase: ganabb, 111860858.
4. (GlcNAc)2 (Man)9 (Asn)1 <=> (GlcNAc)2 (Man)8 (Asn)1. H2O + G00011 <=> D-Mannose + G10694 (R06722, EC 3.2.1.209). Catalysed by endoplasmic reticulum Man9GlcNAc2 1,2-alpha-mannosidase: man1b1a (111854001), man1b1b (111857531).
5. (GlcNAc)2 (Man)8 (Asn)1 <=> (GlcNAc)2 (Man)5 (Asn)1. G10694 + 3 H2O <=> G00012 + 3 D-Mannose (R12479, EC 3.2.1.113). Catalysed by mannosyl-oligosaccharide alpha-1,2-mannosidase: man1a1 (111836163), 111844543, 111855689, man1a2 (111856873).

[Keratan sulfate degradation (module M00079, complete in this genome)]
1. Keratan sulfate <=> (Gal)2 (GlcNAc)2 (S)3. Reaction R07805. No gene is listed for this step.
2. (Gal)2 (GlcNAc)2 (S)3 <=> (Gal)2 (GlcNAc)2 (S)2. G01945 + H2O <=> G01977 + Sulfate (R07806, EC 3.1.6.4). Catalysed by N-acetylgalactosamine-6-sulfatase: galns (111832952).
3. (Gal)2 (GlcNAc)2 (S)2 <=> (Gal)1 (GlcNAc)2 (S)2. G01977 + H2O <=> G13073 + D-Galactose (R07807, EC 3.2.1.23). Catalysed by beta-galactosidase: glb1 (111840930).
4. (Gal)1 (GlcNAc)2 (S)2 <=> (Gal)1 (GlcNAc)2 (S)1. G13073 + H2O <=> G13074 + Sulfate (R07808, EC 3.1.6.14). Catalysed by N-acetylglucosamine-6-sulfatase: gnsb, 111851442, gnsa.
5. (Gal)1 (GlcNAc)2 (S)1 <=> (Gal)1 (GlcNAc)1 (S)1. G13074 + H2O <=> G01391 + N-Acetyl-D-glucosamine (R07809, EC 3.2.1.52). Catalysed by hexosaminidase: hexb (111849898).
* Alternative to steps 4-5: (Gal)1 (GlcNAc)2 (S)2 <=> (Gal)1 (GlcNAc)1 (S)1. G13073 + H2O <=> G01391 + N-Acetyl-D-glucosamine 6-sulfate (R07810, EC 3.2.1.52). Catalysed by hexosaminidase: hexb.

[Molybdenum cofactor biosynthesis, GTP => molybdenum cofactor (module M00880, complete in this genome)]
1. GTP <=> (8S)-3',8-Cyclo-7,8-dihydroguanosine 5'-triphosphate. GTP + S-Adenosyl-L-methionine + Reduced acceptor <=> (8S)-3',8-Cyclo-7,8-dihydroguanosine 5'-triphosphate + 5'-Deoxyadenosine + L-Methionine + Acceptor (R09394, EC 4.1.99.22). Catalysed by GTP 3',8-cyclase / cyclic pyranopterin monophosphate synthase: mocs1 (111833912).
2. (8S)-3',8-Cyclo-7,8-dihydroguanosine 5'-triphosphate <=> Precursor Z. (8S)-3',8-Cyclo-7,8-dihydroguanosine 5'-triphosphate + H2O <=> Precursor Z + Diphosphate (R11372, EC 4.6.1.17). Catalysed by GTP 3',8-cyclase / cyclic pyranopterin monophosphate synthase: mocs1.
3. Precursor Z <=> Molybdopterin. Precursor Z + 2 Thiocarboxy-[sulfur-carrier protein] <=> Molybdopterin + 2 Sulfur-carrier protein (R09395, EC 2.8.1.12). Catalysed by molybdopterin synthase catalytic subunit: 111849841.
4. Molybdopterin <=> Adenylated molybdopterin. ATP + Molybdopterin <=> Diphosphate + Adenylated molybdopterin (R09726, EC 2.7.7.75). Catalysed by gephyrin: gphna (111850910), gphnb (111858984).
5. Adenylated molybdopterin <=> Molybdoenzyme molybdenum cofactor. Adenylated molybdopterin + Molybdate <=> Molybdoenzyme molybdenum cofactor + AMP + H2O (R09735, EC 2.10.1.1). Catalysed by gephyrin: gphna, gphnb.

[Guanine ribonucleotide degradation, GMP => Urate (module M00959, complete in this genome)]
1. GMP <=> Guanosine. GMP + H2O <=> Guanosine + Orthophosphate (R01227, EC 3.1.3.5). Catalysed by 5'-nucleotidase: nt5c1ba, 111836750, nt5c2, nt5c2l1, nt5c1aa, 111858463, 111859462, nt5m; 5'-nucleotidase: nt5e.
2. Guanosine <=> Guanine. Guanosine + Orthophosphate <=> Guanine + alpha-D-Ribose 1-phosphate (R02147, EC 2.4.2.1). Catalysed by purine-nucleoside phosphorylase: 111833155, 111846289, 111851837, pnp4a; purine-nucleoside/S-methyl-5'-thioadenosine phosphorylase / adenosine deaminase: lacc1.
3. Guanine <=> Xanthine. Guanine + H2O <=> Xanthine + Ammonia (R01676, EC 3.5.4.3). Catalysed by guanine deaminase: gda (111839357).
4. Xanthine <=> Urate. Reaction R02103 (xdh), as in step 7 of module M00958. Alternatively: Reaction R02107 (xdh), as in step 7 of module M00958.

[C21-Steroid hormone biosynthesis, progesterone => cortisol/cortisone (module M00109, complete in this genome)]
1. Progesterone <=> 17alpha-Hydroxyprogesterone. Progesterone + [Reduced NADPH---hemoprotein reductase] + Oxygen <=> 17alpha-Hydroxyprogesterone + [Oxidized NADPH---hemoprotein reductase] + H2O (R02211, EC 1.14.14.19). Catalysed by steroid 17alpha-monooxygenase / 17alpha-hydroxyprogesterone deacetylase: cyp17a1, cyp17a2.
2. 17alpha-Hydroxyprogesterone <=> 11-Deoxycortisol. 17alpha-Hydroxyprogesterone + [Reduced NADPH---hemoprotein reductase] + Oxygen <=> 11-Deoxycortisol + [Oxidized NADPH---hemoprotein reductase] + H2O (R03326, EC 1.14.14.16). Catalysed by steroid 21-monooxygenase: cyp21a2 (111839059).
3. 11-Deoxycortisol <=> Cortisol. 11-Deoxycortisol + 2 Reduced ferredoxin + Oxygen + 2 H+ <=> Cortisol + 2 Oxidized ferredoxin + H2O (R02843, EC 1.14.15.4). Catalysed by steroid 11beta-monooxygenase: cyp11c1 (111853322).
4. Cortisol <=> Cortisone. Cortisol + NADP+ <=> Cortisone + NADPH + H+ (R02836, EC 1.1.1.146). Catalysed by corticosteroid 11-beta-dehydrogenase isozyme 1: hsd11b1l (111836680).

[Thyroid hormone biosynthesis, tyrosine => triiodothyronine/thyroxine (module M00043, complete in this genome)]
1. L-Tyrosine <=> 3-Iodo-L-tyrosine. Hydroiodic acid + 3-Iodo-L-tyrosine <=> Iodine + L-Tyrosine (R03539, EC 1.11.1.8). Catalysed by thyroid peroxidase: epx (111848005), tpo (111857914).
2. 3-Iodo-L-tyrosine <=> 3,5-Diiodo-L-tyrosine. Hydroiodic acid + 3,5-Diiodo-L-tyrosine <=> 3-Iodo-L-tyrosine + Iodine (R03973, EC 1.11.1.8). Catalysed by thyroid peroxidase: epx, tpo.
3. 3,5-Diiodo-L-tyrosine <=> Triiodothyronine. 3-Iodo-L-tyrosine + 3,5-Diiodo-L-tyrosine + Hydrogen peroxide <=> Triiodothyronine + Dehydroalanine + 2 H2O (R03953, EC 1.11.1.8). Catalysed by thyroid peroxidase: epx, tpo.
4. From the product of step 2: 3,5-Diiodo-L-tyrosine <=> Thyroxine. 2 3,5-Diiodo-L-tyrosine + Hydrogen peroxide <=> Thyroxine + Dehydroalanine + 2 H2O (R03208, EC 1.11.1.8). Catalysed by thyroid peroxidase: epx, tpo.

[Methionine degradation (module M00035, complete in this genome)]
1. L-Methionine <=> S-Adenosyl-L-methionine. Orthophosphate + Diphosphate + S-Adenosyl-L-methionine <=> ATP + L-Methionine + H2O (R00177, EC 2.5.1.6). Catalysed by S-adenosylmethionine synthetase: mat2a (111835596), mat2al (111836114), mat1a (111848423), mat2b (111850861).
2. S-Adenosyl-L-methionine <=> S-Adenosyl-L-homocysteine. S-Adenosyl-L-methionine + DNA cytosine <=> S-Adenosyl-L-homocysteine + 5-Methylcytosine in DNA (R04858, EC 2.1.1.37). Catalysed by DNA (cytosine-5)-methyltransferase 1: 111854594; DNA (cytosine-5)-methyltransferase 3: dnmt3a (111851525), 111857940.
3. S-Adenosyl-L-homocysteine <=> L-Homocysteine. S-Adenosyl-L-homocysteine + H2O <=> Adenosine + L-Homocysteine (R00192, EC 3.13.2.1). Catalysed by adenosylhomocysteinase: ahcyl1 (111834335), ahcy (111835307), 111838556, 111858896, ahcyl2b (111859025).
4. L-Serine + L-Homocysteine <=> L-Cystathionine. L-Serine + L-Homocysteine <=> L-Cystathionine + H2O (R01290, EC 4.2.1.22). Catalysed by cystathionine beta-synthase: 111843683, cbsb (111851874).

[Adenine ribonucleotide biosynthesis, IMP => ADP,ATP (module M00049, complete in this genome)]
1. IMP <=> N6-(1,2-Dicarboxyethyl)-AMP. GTP + IMP + L-Aspartate <=> GDP + Orthophosphate + N6-(1,2-Dicarboxyethyl)-AMP (R01135, EC 6.3.4.4). Catalysed by adenylosuccinate synthase: adss1 (111838924), adss2l (111843750), adss2 (111852345).
2. N6-(1,2-Dicarboxyethyl)-AMP <=> AMP. N6-(1,2-Dicarboxyethyl)-AMP <=> Fumarate + AMP (R01083, EC 4.3.2.2). Catalysed by adenylosuccinate lyase: adsl.
3. AMP => ADP. ATP + AMP <=> 2 ADP (R00127, EC 2.7.4.3). Catalysed by adenylate kinase: ak4 (111834868), ak8 (111842664), ak5l (111842704), ak1 (111843470), ak5 (111846039), ak2 (111854320), ak7b (111856249); adenylate kinase: ak6 (111850301); adenylate/nucleoside-diphosphate kinase: ak9. Alternatively: Nucleoside triphosphate + AMP <=> NDP + ADP (R00333, EC 2.7.4.10). Catalysed by nucleoside-triphosphate--adenylate kinase: ak3 (111854175).
4. ADP <=> ATP. ATP + NDP <=> ADP + Nucleoside triphosphate (R00331, EC 2.7.4.6). Catalysed by nucleoside-diphosphate kinase: nme2a, 111836873, nme6, 111841915, 111843268, nme7; adenylate/nucleoside-diphosphate kinase: ak9.

[Inositol phosphate metabolism, PI=> PIP2 => Ins(1,4,5)P3 => Ins(1,3,4,5)P4 (module M00130, complete in this genome)]
1. 1-Phosphatidyl-D-myo-inositol <=> 1-Phosphatidyl-1D-myo-inositol 4-phosphate. ATP + 1-Phosphatidyl-D-myo-inositol <=> ADP + 1-Phosphatidyl-1D-myo-inositol 4-phosphate (R03361, EC 2.7.1.67). Catalysed by phosphatidylinositol 4-kinase A: 111842230, pi4kab (111854359); phosphatidylinositol 4-kinase type 2: pi4k2a (111848484), 111850338, pi4k2b (111853154); phosphatidylinositol 4-kinase B: 111838420, 111854286.
2. 1-Phosphatidyl-1D-myo-inositol 4-phosphate <=> 1-Phosphatidyl-D-myo-inositol 4,5-bisphosphate. ATP + 1-Phosphatidyl-1D-myo-inositol 4-phosphate <=> ADP + 1-Phosphatidyl-D-myo-inositol 4,5-bisphosphate (R03469, EC 2.7.1.68). Catalysed by 1-phosphatidylinositol-4-phosphate 5-kinase: 111836580, 111838414, pip5k1bb (111839411), 111839723, 111860294; phosphatidylinositol-4-phosphate 5-kinase-like protein 1: pip5kl1 (111849854), 111858689.
3. 1-Phosphatidyl-D-myo-inositol 4,5-bisphosphate <=> D-myo-Inositol 1,4,5-trisphosphate. 1-Phosphatidyl-D-myo-inositol 4,5-bisphosphate + H2O <=> D-myo-Inositol 1,4,5-trisphosphate + 1,2-Diacyl-sn-glycerol (R03435, EC 3.1.4.11). Catalysed by phosphatidylinositol phospholipase C, gamma-1: 111835929, plcg1 (111837114), 111837772; phosphatidylinositol phospholipase C, delta: plcd1a (111837813), 111840031, plcd4a (111845412), 111849737, 111855980; phosphatidylinositol phospholipase C, beta: plcb3 (111834703), 111837852, plcb4 (111837866), plcb2 (111838879), plcb1 (111857883); phosphatidylinositol phospholipase C, gamma-2: plcg2 (111851875); phosphatidylinositol phospholipase C, epsilon: plce1 (111859557); phosphatidylinositol phospholipase C, eta: plch1 (111833790), plch2a (111859109).
4. D-myo-Inositol 1,4,5-trisphosphate <=> 1D-myo-Inositol 1,3,4,5-tetrakisphosphate. ATP + D-myo-Inositol 1,4,5-trisphosphate <=> ADP + 1D-myo-Inositol 1,3,4,5-tetrakisphosphate (R03433, EC 2.7.1.127). Catalysed by 1D-myo-inositol-triphosphate 3-kinase: itpkb (111834259), itpkcb (111844861), itpka (111852372).

[Inositol phosphate metabolism, Ins(1,3,4,5)P4 => Ins(1,3,4)P3 => myo-inositol (module M00131, complete in this genome)]
1. 1D-myo-Inositol 1,3,4,5-tetrakisphosphate <=> 1D-myo-Inositol 1,3,4-trisphosphate. 1D-myo-Inositol 1,3,4,5-tetrakisphosphate + H2O <=> 1D-myo-Inositol 1,3,4-trisphosphate + Orthophosphate (R03430, EC 3.1.3.56). Catalysed by inositol polyphosphate 5-phosphatase INPP5A: inpp5l (111838230), inpp5a (111858747); inositol polyphosphate 5-phosphatase INPP5J/K: inpp5jb (111835597), 111842884.
2. 1D-myo-Inositol 1,3,4-trisphosphate <=> D-myo-Inositol 3,4-bisphosphate. 1D-myo-Inositol 1,3,4-trisphosphate + H2O <=> D-myo-Inositol 3,4-bisphosphate + Orthophosphate (R03427, EC 3.1.3.57). Catalysed by inositol polyphosphate 1-phosphatase: inpp1 (111842935), inpp1 (111854764).
3. D-myo-Inositol 3,4-bisphosphate <=> 1D-myo-Inositol 3-phosphate. D-myo-Inositol 3,4-bisphosphate + H2O <=> 1D-myo-Inositol 3-phosphate + Orthophosphate (R04372, EC 3.1.3.66). Catalysed by inositol polyphosphate-4-phosphatase: inpp4b (111837311), 111843664, 111857105.
4. 1D-myo-Inositol 3-phosphate <=> myo-Inositol. 1D-myo-Inositol 3-phosphate + H2O <=> myo-Inositol + Orthophosphate (R01187, EC 3.1.3.25). Catalysed by myo-inositol-1(or 4)-monophosphatase: 111837815, impa1 (111859544).

[Glycosaminoglycan biosynthesis, linkage tetrasaccharide (module M00057, complete in this genome)]
1. [Protein]-L-serine <=> (Xyl)1 (Ser)1. UDP-D-xylose + [Protein]-L-serine <=> UDP + G00154 (R05925, EC 2.4.2.26). Catalysed by protein xylosyltransferase: xylt2 (111847989), 111849346, xylt1 (111850869).
2. (Xyl)1 (Ser)1 <=> (Gal)1 (Xyl)1 (Ser)1. UDP-D-galactose + G00154 <=> UDP + G00155 (R05926, EC 2.4.1.133). Catalysed by xylosylprotein 4-beta-galactosyltransferase: b4galt7 (111834270).
3. (Gal)1 (Xyl)1 (Ser)1 <=> (Gal)2 (Xyl)1 (Ser)1. UDP-D-galactose + G00155 <=> UDP + G00156 (R05927, EC 2.4.1.134). Catalysed by galactosylxylosylprotein 3-beta-galactosyltransferase: b3galt6 (111853658).
4. (Gal)2 (Xyl)1 (Ser)1 <=> (Gal)2 (GlcA)1 (Xyl)1 (Ser)1. UDP-D-glucuronate + G00156 <=> UDP + G00157 (R05928, EC 2.4.1.135). Catalysed by galactosylgalactosylxylosylprotein 3-beta-glucuronosyltransferase 3: b3gat3 (111834547).

[Melatonin biosynthesis, animals, tryptophan => serotonin => melatonin (module M00037, complete in this genome)]
1. L-Tryptophan <=> 5-Hydroxy-L-tryptophan. Tetrahydrobiopterin + L-Tryptophan + Oxygen <=> 5-Hydroxy-L-tryptophan + Dihydrobiopterin + H2O (R01814, EC 1.14.16.4). Catalysed by tryptophan 5-monooxygenase: tph1a (111834510), 111835440, tph2 (111851447).
2. 5-Hydroxy-L-tryptophan <=> Serotonin. 5-Hydroxy-L-tryptophan <=> Serotonin + CO2 (R02701, EC 4.1.1.28). Catalysed by aromatic-L-amino-acid/L-tryptophan decarboxylase: ddc.
3. Serotonin <=> N-Acetylserotonin. Acetyl-CoA + Serotonin <=> CoA + N-Acetylserotonin (R02911, EC 2.3.1.87). Catalysed by arylalkylamine N-acetyltransferase: 111843224, aanat1 (111848397).
4. N-Acetylserotonin <=> Melatonin. S-Adenosyl-L-methionine + N-Acetylserotonin <=> S-Adenosyl-L-homocysteine + Melatonin (R03130, EC 2.1.1.4). Catalysed by acetylserotonin O-methyltransferase: asmt2 (111844195), asmt (111846849).

[Histidine degradation, histidine => N-formiminoglutamate => glutamate (module M00045, complete in this genome)]
1. L-Histidine <=> Urocanate. L-Histidine <=> Urocanate + Ammonia (R01168, EC 4.3.1.3). Catalysed by histidine ammonia-lyase: hal (111858588).
2. Urocanate <=> 4-Imidazolone-5-propanoate. 4-Imidazolone-5-propanoate <=> Urocanate + H2O (R02914, EC 4.2.1.49). Catalysed by urocanate hydratase: uroc1 (111840528).
3. 4-Imidazolone-5-propanoate <=> N-Formimino-L-glutamate. 4-Imidazolone-5-propanoate + H2O <=> N-Formimino-L-glutamate (R02288, EC 3.5.2.7). Catalysed by imidazolonepropionase: amdhd1 (111858585).
4. N-Formimino-L-glutamate <=> N-Formyl-L-glutamate. Reaction R02286. No gene is listed for this step.
5. N-Formyl-L-glutamate <=> L-Glutamate. Reaction R00525. No gene is listed for this step.
* Alternative to steps 4-5: N-Formimino-L-glutamate <=> L-Glutamate. 5-Formiminotetrahydrofolate + L-Glutamate <=> Tetrahydrofolate + N-Formimino-L-glutamate (R02287, EC 2.1.2.5). Catalysed by glutamate formiminotransferase / formiminotetrahydrofolate cyclodeaminase: ftcd (111845397).

[Glycine cleavage system (module M00621, complete in this genome)]
1. Glycine + Lipoylprotein <=> [Protein]-S8-aminomethyldihydrolipoyllysine + CO2 (R03425, EC 1.4.4.2). Catalysed by glycine cleavage system P protein (glycine dehydrogenase): gldc (111838284).
